Terpenoid backbone biosynthesis in Escherichia coli KTE173
Subsystem of AGORA2 Escherichia coli KTE173, a genome-scale metabolic model of Escherichia coli KTE173, version 2.01. It holds 20 reactions and 19 genes.

reaction | equation | compartment | EC | gene rule | PMID
DXPS: 1-deoxy-D-xylulose 5-phosphate synthase | Glyceraldehyde 3-phosphate + proton + Pyruvate -> Carbon dioxide + 1-deoxy-D-xylulose 5-phosphate | cytosol | 4.1.3.37 | 1181724.3.1015.peg | -
DXPRIr: 1-deoxy-D-xylulose reductoisomerase, reversible | 1-deoxy-D-xylulose 5-phosphate + proton + Nicotinamide adenine dinucleotide phosphate - reduced <-> 2-C-methyl-D-erythritol 4-phosphate + Nicotinamide adenine dinucleotide phosphate | cytosol | 1.1.1.267 | A133_RS20505 or WP_000811939.1 | -
MEPCT: 2-C-methyl-D-erythritol 4-phosphate cytidylyltransferase | 2-C-methyl-D-erythritol 4-phosphate + CTP + proton -> 4-(cytidine 5-diphospho)-2-C-methyl-D-erythritol + Diphosphate | cytosol | 2.7.7.60 | WP_000246149.1 or A133_RS05390 or A133_RS08205 or WP_001546116.1 | -
CDPMEK: 4-(cytidine 5-diphospho)-2-C-methyl-D-erythritol kinase | 4-(cytidine 5-diphospho)-2-C-methyl-D-erythritol + ATP -> 2-phospho-4-(cytidine 5-diphospho)-2-C-methyl-D-erythritol + ADP + proton | cytosol | 2.7.1.148 | A133_RS15335 | -
MECDPS: 2-C-methyl-D-erythritol 2,4-cyclodiphosphate synthase | 2-phospho-4-(cytidine 5-diphospho)-2-C-methyl-D-erythritol -> 2-C-methyl-D-erythritol 2,4-cyclodiphosphate + CMP | cytosol | 4.6.1.12 | WP_001219237.1 or A133_RS08210 | -
MECDPDH2: 2C-methyl-D-erythritol 2,4 cyclodiphosphate dehydratase | 2-C-methyl-D-erythritol 2,4-cyclodiphosphate + Nicotinamide adenine dinucleotide - reduced -> 1-hydroxy-2-methyl-2-(E)-butenyl 4-diphosphate + Water + Nicotinamide adenine dinucleotide | cytosol | 1.17.7.1 | A133_RS09255 | -
DMPPS: 1-hydroxy-2-methyl-2-(E)-butenyl 4-diphosphate reductase (dmpp) | 1-hydroxy-2-methyl-2-(E)-butenyl 4-diphosphate + proton + Nicotinamide adenine dinucleotide - reduced -> Dimethylallyl diphosphate + Water + Nicotinamide adenine dinucleotide | cytosol | 1.17.1.2 | WP_001166395.1 or A133_RS21275 | -
DMADPMAT: Dimethylallyl-diphosphate:aspulvinone-E dimethylallyltransferase | Aspulvinone E + 2 Dimethylallyl diphosphate <-> Aspulvinone H + 2 Diphosphate | cytosol | - | A133_RS23795 | -
DMPPS2r: 4-hydroxy-3-methylbut-2-enyl diphosphate reductase (NADP), reversible | 1-hydroxy-2-methyl-2-(E)-butenyl 4-diphosphate + proton + Nicotinamide adenine dinucleotide phosphate - reduced <-> Dimethylallyl diphosphate + Water + Nicotinamide adenine dinucleotide phosphate | cytosol | 1.17.1.2 | A133_RS21275 or WP_001166395.1 | -
LCNGDMAT: dimethylallyl-diphosphate:leachianone-G 2-dimethylallyltransferase | Dimethylallyl diphosphate + Leachianone G <-> Diphosphate + Sophoraflavanone G | cytosol | - | A133_RS22740 | -
NGNDMAT: dimethylallyl-diphosphate:naringenin 8-dimethylallyltransferase | Dimethylallyl diphosphate + Naringenin <-> Flavaprenin + Diphosphate | cytosol | - | WP_001305044.1 or A133_RS00390 | -
IPDPS: 1-hydroxy-2-methyl-2-(E)-butenyl 4-diphosphate reductase (ipdp) | 1-hydroxy-2-methyl-2-(E)-butenyl 4-diphosphate + proton + Nicotinamide adenine dinucleotide - reduced -> Water + Isopentenyl diphosphate + Nicotinamide adenine dinucleotide | cytosol | 1.17.1.2 | WP_001166395.1 or A133_RS21275 | -
GGTT: geranylgeranyltranstransferase | 2-trans,6-trans,10-trans-geranylgeranyl diphosphate(3-) + Isopentenyl diphosphate -> all-trans-Pentaprenyl diphosphate + Diphosphate | cytosol | 2.5.1.81 | A133_RS04200 | -
PPTT: trans-pentaprenyltranstransferase | Isopentenyl diphosphate + all-trans-Pentaprenyl diphosphate -> all-trans-Hexaprenyl diphosphate + Diphosphate | cytosol | 2.5.1.90 | A133_RS04200 | -
HEXTT: trans-hexaprenyltranstransferase | all-trans-Hexaprenyl diphosphate + Isopentenyl diphosphate -> all-trans-Heptaprenyl diphosphate + Diphosphate | cytosol | 2.5.1.30 | A133_RS04200 | -
HETT: all-trans-Heptaprenyltransferase | all-trans-Heptaprenyl diphosphate + Isopentenyl diphosphate -> all-trans-Octaprenyl diphosphate + Diphosphate | cytosol | 2.5.1.90 | A133_RS04200 | -
PREN: prenyl transferase | Farnesyl diphosphate + 4 Isopentenyl diphosphate -> all-trans-Heptaprenyl diphosphate + 4 Diphosphate | cytosol | 2.5.1.30 | - | -
IPDPS2: isopentenyl-diphosphateNAD(P)+ oxidoreductase | 1-hydroxy-2-methyl-2-(E)-butenyl 4-diphosphate + proton + Nicotinamide adenine dinucleotide phosphate - reduced -> Water + Isopentenyl diphosphate + Nicotinamide adenine dinucleotide phosphate | cytosol | 1.17.1.2 | A133_RS21275 or WP_001166395.1 | -
PCYSOR: S-prenyl-L-cysteine:oxygen oxidoreductase | Water + O2 + Prenyl-L-cysteine -> L-cysteine + Hydrogen peroxide + Prenal | cytosol | - | WP_001305659.1 | -
SDPNPT: solanesyl-diphosphate:4-hydroxybenzoate nonaprenyltransferase | 4-hydroxybenzoate + all-trans-Nonaprenyl diphosphate; solanesyl diphosphate <-> Nonaprenyl-4-hydroxybenzoate + Diphosphate | cytosol | - | A133_RS23795 | -

Genes: A133_RS15335, A133_RS23795, WP_001166395.1, A133_RS21275, A133_RS20505, WP_000811939.1, 1181724.3.1015.peg, A133_RS04200, A133_RS22740, A133_RS09255, WP_001219237.1, A133_RS08210, WP_000246149.1, A133_RS05390, A133_RS08205, WP_001546116.1, WP_001305044.1, A133_RS00390, WP_001305659.1